272831.7 (emmamglass/PATHGENN): Glycine, serine and threonine metabolism
Organism: Neisseria meningitidis FAM18
20 reactions and 27 genes.
The model file names no subsystems; reactions are grouped by the subsystem or pathway that their identifiers have in BiGG, VMH, KEGG or MetaCyc, so a group may be only a fragment of its pathway.
Identifiers like nmc:NMC1128 are KEGG genes, often of other species, which seem to stand in for this genome's matching genes.

1. Homoserine Dehydrogenase (rxn27933_c), EC 1.1.1.3
   NAD + L-Homoserine <-> NADH + H+ + L-Aspartate4-semialdehyde  (cytosol)
   Genes: nmc:NMC1128

2. Homoserine Dehydrogenase (rxn27932_c), EC 1.1.1.3
   NADP + L-Homoserine <-> NADPH + H+ + L-Aspartate4-semialdehyde  (cytosol)
   Genes: nmc:NMC1128

3. Aspartate-Semialdehyde Dehydrogenase (rxn33374_c), EC 1.2.1.11
   4-Phospho-L-aspartate + NADPH + H+ <-> NADP + Phosphate + L-Aspartate4-semialdehyde  (cytosol)
   Genes: nmd:NMBG2136_1981 or kci:CKCE_0405

4. ATP:L-homoserine O-phosphotransferase (rxn38153_c), EC 2.7.1.39
   ATP + L-Homoserine -> O-Phospho-L-homoserine + ADP + H+  (cytosol)
   Genes: this:HZT40_22850 or nmq:NMBM04240196_1971

5. O-Phospho-L-homoserine phospho-lyase (adding water) (rxn31088_c), EC 4.2.3.1, 4.2.99.2
   H2O + O-Phospho-L-homoserine -> Phosphate + L-Threonine  (cytosol)
   Genes: nmp:NMBB_1355

6. L-serine dehydratase (rxn30143_c), EC 4.3.1.19
   L-Threonine -> NH3 + 2-Oxobutyrate  (cytosol)
   Genes: nmd:NMBG2136_0816

7. Aspartate Kinase (rxn27724_c), EC 2.7.2.4
   ATP + L-Aspartate <-> ADP + 4-Phospho-L-aspartate  (cytosol)
   Genes: nmq:NMBM04240196_0719

8. 3Php Transaminase (rxn20630_c), EC 2.6.1.52
   phosphoserine + 2-Oxoglutarate <-> 3-Phosphonooxypyruvate + L-Glutamate  (cytosol)
   Genes: nmc:NMC1554

9. Aminoacetone:Oxygen Oxidoreductase(Deaminating) (rxn33386_c), EC 1.4.3.21, 1.4.3.4
   Aminoacetone + H2O + O2 -> NH3 + H2O2 + 2-Oxopropanal  (cytosol)
   Genes: bgz:XH91_30775

10. R09800 (rxn16641_c), EC 3.5.4.44
   Ectoine + H2O <-> (2S)-2-acetamido-4-aminobutanoate  (cytosol)
   Genes: rei:IE4771_PB00253

11. N2-acetyl-L-2,4-diaminobutanoate amidohydrolase (rxn16642_c), EC 3.5.1.-, 3.5.1.125
   H2O + (2S)-2-acetamido-4-aminobutanoate <-> L-2,4-Diaminobutyrate + Acetate  (cytosol)
   Genes: daa:AKL17_0185

12. L-O-Phosphoserine phosphohydrolase (rxn30983_c), EC 3.1.3.3
   H2O + phosphoserine -> Phosphate + L-Serine  (cytosol)
   Genes: nmd:NMBG2136_0952 or apo:Arcpr_1465

13. 5,10-Methylenetetrahydrofolate:glycine hydroxymethyltransferase (rxn38130_c), EC 2.1.2.1
   L-Serine + Tetrahydrofolate <-> Glycine + 5-10-Methylenetetrahydrofolate + H2O  (cytosol)
   Genes: nmp:NMBB_1184

14. Glycine-Cleavage Complex (Lipoylprotein), Mitochondrial (rxn30384_c), EC 1.4.4.2
   Glycine + H+ + Lipoylprotein <-> S-Aminomethyldihydrolipoylprotein + CO2  (cytosol)
   Genes: nmd:NMBG2136_1551

15. S-Aminomethyldihydrolipoylprotein:(6S)-Tetrahydrofolate Aminomethyltransferase (Ammonia-Forming) (rxn06600_c), EC 2.1.2.10
   Tetrahydrofolate + S-Aminomethyldihydrolipoylprotein <-> NH3 + 5-10-Methylenetetrahydrofolate + Dihydrolipolprotein  (cytosol)
   Genes: age:AA314_08926 or nmd:NMBG2136_0510

16. dihydrolipoylprotein:NAD+ oxidoreductase (rxn30386_c), EC 1.8.1.4
   Dihydrolipolprotein + NAD <-> Lipoylprotein + NADH + H+  (cytosol)
   Genes: nmc:NMC0933 or nmc:NMC1280 or nmq:NMBM04240196_1214

17. Tryptophan Synthase (rxn33994_c), EC 4.2.1.20
   L-Serine + Indoleglycerol phosphate <-> H2O + L-Tryptophan + Glyceraldehyde3-phosphate  (cytosol)
   Genes: nmq:NMBM04240196_1467 or nmc:NMC0628

18. Cdp-Diacylglycerol:L-Serine 3-Phosphatidyltransferase (rxn06044_c), EC 2.7.8.8
   CDP-diacylglycerol + L-Serine <-> CMP + H+ + ps_BS  (cytosol)
   Genes: nme:NMB1318

19. L-Serine Ammonia-Lyase (rxn32961_c), EC 4.2.1.13, 4.3.1.17, 4.3.1.19
   L-Serine -> NH3 + Pyruvate  (cytosol)
   Genes: nmw:NMAA_1770 or nmd:NMBG2136_0816 or nmi:NMO_1828

20. D-Glycerate Dehydrogenase (rxn27943_c), EC 1.1.1.26, 1.1.1.29, 1.1.1.81
   NAD + Glycerate <-> Hydroxypyruvate + NADH + H+  (cytosol)
   Genes: nmm:NMBM01240149_0027

Genes: nmc:NMC1128, this:HZT40_22850, nmq:NMBM04240196_1971, nmp:NMBB_1184, nmd:NMBG2136_1981, kci:CKCE_0405, nmq:NMBM04240196_0719, nmq:NMBM04240196_1467, nmc:NMC0628, nmc:NMC1554, bgz:XH91_30775, nme:NMB1318, nmc:NMC0933, nmc:NMC1280, nmq:NMBM04240196_1214, nmw:NMAA_1770, nmd:NMBG2136_0816, nmi:NMO_1828, rei:IE4771_PB00253, nmd:NMBG2136_0952, apo:Arcpr_1465, nmd:NMBG2136_1551, daa:AKL17_0185, age:AA314_08926, nmd:NMBG2136_0510, nmp:NMBB_1355, nmm:NMBM01240149_0027